One subsystem of Model Exported from COBRA Toolbox (emilpaulitz/PCM), a genome-scale metabolic model of an organism or community that the file does not name: 6 reactions and 1 gene.

reaction | equation | compartment | EC | gene rule | PMID
L-arginine amidinohydrolase | H2O, water + L-Arginine + 0.00931979 prot_Q9ZPF5 => L-Ornithine + Urea | chloroplast | 3.5.3.1 | At4g08870 | -
L-arginine amidinohydrolase (reversible) | L-Ornithine + Urea + 0.00931979 prot_Q9ZPF5 => H2O, water + L-Arginine | chloroplast | 3.5.3.1 | At4g08870 | -
(spontaneous) (reversible) | H2O, water + H+, proton + (S)-1-pyrroline-5-carboxylate => L-glutamic | chloroplast | - | - | -
L-ornithine:2-oxo-acid aminotransferase (reversible) | Glutamate + L-glutamic + 0.447034 prot_standard => alpha-Ketoglutarate, 2-Oxoglutarate + L-Ornithine + H+, proton | chloroplast | 2.6.1.13 | - | -
L-ornithine:2-oxo-acid aminotransferase | alpha-Ketoglutarate, 2-Oxoglutarate + L-Ornithine + H+, proton + 0.447034 prot_standard => Glutamate + L-glutamic | chloroplast | 2.6.1.13 | - | -
(spontaneous) | L-glutamic => H2O, water + H+, proton + (S)-1-pyrroline-5-carboxylate | chloroplast | - | - | -

Subsystem: MetaCyc:L-Ndelta-acetylornithine biosynthesis